Organism: Saccharomyces cerevisiae
Category: Metabolic

Steps
1. Hydrogen Ion + Glycerone phosphate + NADPH => NADP + Glycerol 3-phosphate
2. (2E)-Hexadecenoyl-CoA + Glycerol 3-phosphate => Coenzyme A + 1-palmitoylglycerol 3-phosphate; enzyme: Glycerol-3-phosphate O-acyltransferase (GPT2, SCT1)
3. Palmityl-CoA + 1-palmitoylglycerol 3-phosphate => Coenzyme A + PA(12:0/14:0); enzyme: oleoyl-CoA: lysophosphatidate acyltransferase (LOA1, ALE1, TGL4, SLC1, TGL5)
4. Transport: PA(12:0/14:0) [Mitochondrial Outer Membrane] => PA(12:0/14:0) [Inner Membrane]; transporter: Ups1/Mdm35p heterodimer (UPS1, MDM35)
5. Transport: PA(12:0/14:0) [Endoplasmic Reticulum] => PA(12:0/14:0) [Mitochondrial Outer Membrane]; transporter: ERMES COMPLEX (MMM1, MDM12, MDM10, MDM34)
6. Cytidine triphosphate + Hydrogen Ion + PA(12:0/14:0) => CDP-DG(12:0/14:0) + Pyrophosphate; enzyme: Phosphatidate cytidylyltransferase (CDS1, TAM41); EC 2.7.7.41
7. CDP-DG(12:0/14:0) + Glycerol 3-phosphate => Cytidine monophosphate + PGP(16:0/16:0) + Hydrogen Ion; enzyme: CDP-diacylglycerol--glycerol-3-phosphate 3-phosphatidyltransferase (PGS1); EC 2.7.8.5
8. Water + PGP(16:0/16:0) => PG(16:0/16:0) + Phosphate; enzyme: Phosphatidylglycerophosphatase GEP4, mitochondrial (GEP4); EC 3.1.3.27
9. PG(16:0/16:0) + CDP-DG(14:0/26:1(11Z)) => Cytidine monophosphate + Hydrogen Ion + CL(12:0/14:0/14:0/26:1(11Z)); enzyme: Cardiolipin synthase (CMP-forming) (CRD1); EC 2.7.8.41
10. CL(12:0/14:0/14:0/26:1(11Z)) => CL(12:0/14:0/14:0/26:1(11Z)) (the change is not specified)
11. CL(12:0/14:0/14:0/26:1(11Z)) => 1-MLCL(0:0/12:0/14:0/14:0); enzyme: lipase Cldp1 (CENPK1137D_3078)
12. 1-MLCL(0:0/12:0/14:0/14:0) => 2-MLCL(12:0/14:0/14:0/0:0)
13. 2-MLCL(12:0/14:0/14:0/0:0) => 2-MLCL(12:0/14:0/14:0/0:0) (the change is not specified)
14. 2-MLCL(12:0/14:0/14:0/0:0) => CL(12:0/14:0/14:0/26:1(11Z)); enzyme: transacylase Taz1p (CENPK1137D_1833)

Proteins
Glycerol-3-phosphate O-acyltransferase 2 (GPT2, P36148); Glycerol-3-phosphate O-acyltransferase 1 (SCT1, P32784); acyl-CoA:lyso-phospholipid acyltransferase (ALE1, Q08548); Probable 1-acyl-sn-glycerol-3-phosphate acyltransferase (SLC1, P33333); Lipase 4 (TGL4, P36165); Lysophosphatidic acid:oleoyl-CoA acyltransferase 1 (LOA1, Q06508); Lipase 5 (TGL5, Q12043); CDP-diacylglycerol--glycerol-3-phosphate 3-phosphatidyltransferase (PGS1, P25578); Phosphatidate cytidylyltransferase, mitochondrial (TAM41, P53230); Phosphatidylglycerophosphatase GEP4, mitochondrial (GEP4, P38812); Protein UPS1, mitochondrial (UPS1, Q05776); Mitochondrial distribution and morphology protein 34 (MDM34, P53083); Phosphatidate cytidylyltransferase (CDS1, P38221); Mitochondrial distribution and morphology protein 35 (MDM35, O60200); Maintenance of mitochondrial morphology protein 1 (MMM1, P41800); Mitochondrial distribution and morphology protein 10 (MDM10, P18409); Mitochondrial distribution and morphology protein 12 (MDM12, Q92328); Cardiolipin synthase (CMP-forming) (CRD1, Q07560); lipase Cldp1 (CENPK1137D_3078, N1P9W4); transacylase Taz1p (CENPK1137D_1833, N1NWI7)

Metabolites
(2E)-Hexadecenoyl-CoA; 1-MLCL(0:0/12:0/14:0/14:0); 1-palmitoylglycerol 3-phosphate; 2-MLCL(12:0/14:0/14:0/0:0); CDP-DG(12:0/14:0); CDP-DG(14:0/26:1(11Z)); CL(12:0/14:0/14:0/26:1(11Z)); Coenzyme A; Cytidine monophosphate; Cytidine triphosphate; Glycerol 3-phosphate; Glycerone phosphate; Hydrogen Ion; NADP; NADPH; PA(12:0/14:0); PG(16:0/16:0); PGP(16:0/16:0); Palmityl-CoA; Phosphate; Pyrophosphate; Water

Description
The biosynthesis of cardiolipin (CL) begins in the endoplasmic reticulum. Glycerone phosphate interacts with an NADPH resulting in the release of NADP and glycerol 3-phosphate. Glycerol 3-phosphate reacts with glycerol-3-phosphate O-acyltransferase resulting in the release of 1-acyl-sn-glycerol 3-phosphate (lysophosphatidic acid or LysoPA). The resulting compound reacts with an acyl-CoA via lysophosphatidate acyltransferase, resulting in the release of a phosphatidic acid (PA or 1,2-diacyl-sn-glycerol 3-phosphate). Phosphatidic acid is transported to the mitochondrial outer membrane. Once in, it gets transported into the mitochondrial inner membrane. The phosphatidic acid reacts with cytidine triphosphate through a phosphatidate cytidyltransferase resulting in the release of a CDP-diacylglycerol (CDP-DG). The resulting compound reacts with a glycerol 3-phosphate through a CDP-diacylglycerol-glycerol-3-phosphate 3-phosphatidyltransferase resulting in the release of cytidine monophosphate and phosphatidylglycerophosphate (PGP). PGP reacts with phosphatidylglycerophosphatase GEP4 resulting in the release of phosphatidylglycerol (PG). PG reacts with a CDP-DG through a cardiolipin synthase resulting in the release of CL and cytidine monophosphate. Cardiolipin remodelling begins with the removal of an acyl chain to form 1-monolysocardiolipin (1-MLCL) via the lipase Cld1p. This is followed by the enzyme Taz1p transferring an acyl chain from a phospholipid (e.g. phosphatidylcholine) to reform cardiolipin.

Pathway: Cardiolipin Biosynthesis CL(12:0/14:0/14:0/26:1(11Z)) (SMP0005331, PW006129)